One subsystem of Path2Models BMID000000141602, a genome-scale metabolic model of Chloroflexus aggregans (strain MD-66 / DSM 9485): 10 reactions and 10 genes.
The model assigns no subsystems; reactions are grouped by the KEGG pathway of their KEGG reaction, so a group may be only a fragment of its pathway. Arrows are two-way because the pipeline did not curate directions.

1. Biotinyl-5'-AMP:apo-[carboxylase] ligase (AMP-forming), EC 6.3.4.10, 6.3.4.11, 6.3.4.15, 6.3.4.9
   H(+) + AMP + Holo-[carboxylase] <-> biotinyl-5'-AMP + Apo-[carboxylase]  (intracellular)
   Genes: Cagg_3227

2. biotin:CoA ligase (AMP-forming), EC 6.2.1.11, 6.3.4.10, 6.3.4.11, 6.3.4.15, 6.3.4.9
   H(+) + ATP + biotin <-> diphosphate(3-) + biotinyl-5'-AMP  (intracellular)
   Genes: Cagg_3227

3. 3-hydroxyglutaryl-[acp]-methyl-ester:NADP+ oxidoreductase, EC 1.1.1.100
   H(+) + NADPH + 3-Ketoglutaryl-[acp] methyl ester <-> NADP(+) + 3-Hydroxyglutaryl-[acp] methyl ester  (intracellular)
   Genes: Cagg_0178 or Cagg_0281 or Cagg_0630 or Cagg_0812 or Cagg_1481

4. 3-hydroxyglutaryl-[acp]-methyl-ester hydro-lyase, EC 4.2.1.59
   H2O + Enoylglutaryl-[acp] methyl ester <-> 3-Hydroxyglutaryl-[acp] methyl ester  (intracellular)
   Genes: Cagg_1905

5. glutaryl-[acp]-methyl-ester:NADP+ oxidoreductase, EC 1.3.1.10
   H(+) + NADPH + Enoylglutaryl-[acp] methyl ester <-> NADP(+) + Glutaryl-[acp] methyl ester  (intracellular)
   Genes: Cagg_1033

6. glutaryl-[acp]-methyl-ester:malonyl-[acyl-carrier protein] C-acyltransferase (decarboxylating), EC 2.3.1.179, 2.3.1.41
   CO(2) + holo-[acyl-carrier protein] + 3-Ketopimeloyl-[acp] methyl ester <-> carboxyacetyl-[acyl-carrier protein] + Glutaryl-[acp] methyl ester  (intracellular)
   Genes: Cagg_1713 or Cagg_2588

7. malonyl-[acyl-carrier protein]-methyl-ester:malonyl-[acyl-carrier protein] C-acyltransferase, EC 2.3.1.179, 2.3.1.41
   CO(2) + holo-[acyl-carrier protein] + 3-Ketoglutaryl-[acp] methyl ester <-> carboxyacetyl-[acyl-carrier protein] + Malonyl-[acp] methyl ester  (intracellular)
   Genes: Cagg_1713 or Cagg_2588

8. 3-hydroxypimeloyl-[acp]-methyl-ester:NADP+ oxidoreductase, EC 1.1.1.100
   H(+) + NADPH + 3-Ketopimeloyl-[acp] methyl ester <-> NADP(+) + 3-Hydroxypimeloyl-[acp] methyl ester  (intracellular)
   Genes: Cagg_0178 or Cagg_0281 or Cagg_0630 or Cagg_0812 or Cagg_1481

9. 3-hydroxypimeloyl-[acp]-methyl-ester hydro-lyase, EC 4.2.1.59
   H2O + Enoylpimeloyl-[acp] methyl ester <-> 3-Hydroxypimeloyl-[acp] methyl ester  (intracellular)
   Genes: Cagg_1905

10. pimelyl-[acyl-carrier protein]-methyl-ester:NADP+ oxidoreductase, EC 1.3.1.10
   H(+) + NADPH + Enoylpimeloyl-[acp] methyl ester <-> Pimelyl-[acyl-carrier protein] methyl ester + NADP(+)  (intracellular)
   Genes: Cagg_1033

Subsystem: Biotin metabolism